Biosynthesis of type II polyketide products in Rhizobium leguminosarum bv. trifolii (strain WSM2304)
Subsystem of Path2Models BMID000000140378, a genome-scale metabolic model of Rhizobium leguminosarum bv. trifolii (strain WSM2304). It holds 1 reaction and 6 genes.
The model assigns no subsystems; reactions are grouped by the KEGG pathway of their KEGG reaction, so a group may be only a fragment of its pathway. Arrows are two-way because the pipeline did not curate directions.

1. FMNH2:NAD+ oxidoreductase (MNXR55427_i), EC 1.5.1.-, 1.5.1.29, 1.5.1.39, 1.5.1.41, 1.5.1.42
   2 H(+) + NADH(2-) + flavin mononucleotide <=> FMNH2 + NAD(+)  (intracellular)
   Genes: Rleg2_5569 or Rleg2_6506 or MetaCyc_GJB3_4980_MONOMER or MetaCyc_GJB3_114_MONOMER or MetaCyc_GJB3_488_MONOMER or MetaCyc_GJB3_2761_MONOMER

Genes: Rleg2_5569, Rleg2_6506, MetaCyc_GJB3_4980_MONOMER, MetaCyc_GJB3_114_MONOMER, MetaCyc_GJB3_488_MONOMER, MetaCyc_GJB3_2761_MONOMER